AGORA2 Escherichia coli KTE49: Reactions with no subsystem
Organism: Escherichia coli KTE49
39 reactions and 18 genes.

- ADP [cytosol] + 4 H+ [periplasm] + phosphate [cytosol] -> ATP [cytosol] + H2O [cytosol] + 3 H+ [cytosol]. ATP synthase (four protons for one ATP), periplasmatic, no gene assigned.
- 2 H+ [cytosol] + 0.5 O2 [cytosol] + Ubiquinol-8 [cytosol] -> H2O [cytosol] + 2 H+ [periplasm] + Ubiquinone-8 [cytosol]. cytochrome oxidase bd (ubiquinol-8: 2 protons), periplasmatic, no gene assigned.
- Formate [cytosol] + 3 H+ [cytosol] + Ubiquinone-8 [cytosol] -> CO2 [cytosol] + 2 H+ [periplasm] + Ubiquinol-8 [cytosol]. formate dehydrogenase (quinone-8: 2 protons), periplasmatic, no gene assigned.
- Reduced FMN + Isethionic acid + O2 -> FMN + glycolaldehyde + H2O + H+ + Sulfite in the cytosol. FMNH2-dependent monooxygenase (EC 1.14.14.5), encoded by WP_000055987.1 or A1S7_RS16255.
- Reduced FMN + methanesulfonate + O2 -> formaldehyde + FMN + H2O + H+ + Sulfite in the cytosol. FMNH2-dependent monooxygenase (methanesulfonate) (EC 1.14.14.34, 1.14.14.5, 1.14.14.), encoded by A1S7_RS16255 or WP_000055987.1.
- ethanesulfonate + Reduced FMN + O2 -> Acetaldehyde + FMN + H2O + H+ + Sulfite in the cytosol. FMNH2-dependent monooxygenase (ethanesulfonate), encoded by WP_000055987.1 or A1S7_RS16255.
- butanesulfonate + Reduced FMN + O2 -> Butanal + FMN + H2O + H+ + Sulfite in the cytosol. FMNH2-dependent monooxygenase (butanesulfonate) (EC 1.14.14.5), encoded by WP_000055987.1 or A1S7_RS16255.
- Reduced FMN + hexanesulfonate + O2 -> FMN + H2O + H+ + hexanal + Sulfite in the cytosol. FMN-dependent monooxygenase (hexanesulfonate), encoded by WP_000055987.1 or A1S7_RS16255.
- Reduced FMN + O2 + sulfoacetate -> FMN + glyoxylate + H2O + H+ + Sulfite in the cytosol. FMNH2-dependent monooxygenase (sulfoacetate), encoded by WP_000055987.1 or A1S7_RS16255.
- 2 Fe2+ + H+ + NAD+ <-> 2 Fe3+ + NADH in the cytosol. Fe2 NAD oxidoreductase, encoded by A1S7_RS17350.
- 0.0030965 10-Formyltetrahydrofolate + 0.0030965 2-Demethylmenaquinone 8 + 0.0030965 5-Methyltetrahydrofolate + 0.0030965 acyl carrier protein + 0.025011 Peptidoglycan polymer (n subunits) + 0.0030965 Adenosylcobalamin + 0.42793 L-alanine + 0.0030965 S-Adenosyl-L-methionine + 0.2467 L-arginine + 0.20083 L-asparagine + 0.20083 L-aspartate + 40.1102 ATP + 0.0030965 calcium(2+) + 0.0030965 Chloride + 0.010648 cardiolipin (tetraoctadecanoyl, n-C18:0) + 0.010648 cardiolipin (14-methyl-hexadecanoyl, anteiso-C17) + 0.010648 cardiolipin (15-methyl-hexadecanoyl, iso-C17) + 0.0030965 CoA + 0.0030965 Co2+ + 0.025011 core oligosaccharide lipid A + 0.084104 CTP + 0.0030965 Cu2+ + 0.076147 L-cysteine + 0.015572 dATP + 0.016469 dCTP + 0.016469 dGTP + DNA replication + 0.02504 dTDP-L-rhamnose + 0.015572 dTTP + 0.0030965 FAD + 0.0030965 Fe2+ + 0.0030965 Fe3+ + 0.21909 L-glutamine + 0.21909 L-glutamate + 0.50987 Glycine + 0.0030965 Reduced glutathione + 0.13541 GTP + 35.5403 H2O + 0.079264 L-histidine + 0.2418 L-isoleucine + 0.0030965 potassium + 0.02504 KDO(2)-lipid IV(A) with laurate + 0.37539 L-leucine + 0.28544 L-lysine + 0.1278 L-methionine + 0.0030965 magnesium + 0.0030965 Mn2+ + 0.0030965 Menaquinone 8 + 0.0030965 NAD+ + 0.0030965 NADP+ + 0.010648 phosphatidylethanolamine (dioctadecanoyl, n-C18:0) + 0.010648 Phosphatidylethanolamine (14-methyl-hexadecanoyl, anteiso-C17) + 0.010648 Phosphatidylethanolamine (15-methyl-hexadecanoyl, iso-C17) + 0.010648 Phosphatidylglycerol (dioctadecanoyl, n-C18:0) + 0.010648 Phosphatidylglycerol (14-methyl-hexadecanoyl, anteiso-C17) + 0.010648 Phosphatidylglycerol (15-methyl-hexadecanoyl, iso-C17) + 0.15452 L-phenylalanine + 0.0030965 Protoheme + 0.18435 L-proline + Protein biosynthesis + 0.0030965 Putrescine + 0.0030965 Pyridoxal 5-phosphate + 0.0030965 Ubiquinone-8 + 0.0030965 Riboflavin + RNA transcription + 0.17946 L-serine + 0.0030965 Siroheme + 0.0030965 sulfate + 0.0030965 Spermidine + 0.0030965 5,6,7,8-Tetrahydrofolate + 0.0030965 Thiamine diphosphate + 0.21107 L-threonine + 0.047202 L-tryptophan + 0.12068 L-tyrosine + 0.025011 Undecaprenyl diphosphate + 0.090832 UTP + 0.35223 L-valine + 0.0030965 Zinc -> 0.025011 Peptidoglycan polymer (n-1 subunits) + 40 ADP + 0.0030965 apoprotein + Produced biomass + 0.0030965 Cobinamide + 0.0030965 5,6-Dimethylbenzimidazole + 40 H+ + 39.9969 phosphate + 0.4846 Diphosphate in the cytosol. bio1, no gene assigned.
- H+ + NADH + Riboflavin -> NAD+ + Reduced riboflavin in the cytosol. flavin reductase (NAD) (EC 1.5.1.36, 1.5.1.41), encoded by A1S7_RS18610.
- Reduced ferredoxin + NADP+ -> Oxidized ferredoxin + H+ + NADPH in the cytosol. frdo (EC 1.18.1.2), encoded by A1S7_RS00445 or WP_000796342.1.
- Reduced ferredoxin -> Oxidized ferredoxin + Hydrogen in the cytosol. hydrogen:ferredoxin oxidoreductase (EC 1.12.7.2), no gene assigned.
- Hydrogen [cytosol] + 2 H+ [cytosol] + Ubiquinone-8 [cytosol] -> 2 H+ [periplasm] + Ubiquinol-8 [cytosol]. hydrogenase (ubiquinone-8: 2 protons), periplasmatic, no gene assigned.
- Hydrogen [cytosol] + 2 H+ [cytosol] + Menaquinone 8 [cytosol] -> 2 H+ [periplasm] + Menaquinol 8 [cytosol]. Hydrogenase (menaquinone8: 2 protons), periplasmatic, no gene assigned.
- 4 H+ [cytosol] + Menaquinol 8 [cytosol] + 0.5 O2 [cytosol] -> H2O [cytosol] + 4 H+ [periplasm] + Menaquinone 8 [cytosol]. Cytochrome oxidase, proton pump (Menaquinol), periplasmatic, no gene assigned.
- H+ + Menaquinone 8 + NADH -> Menaquinol 8 + NAD+ in the cytosol. NADH dehydrogenase (menaquinone-8 & 0 protons) (EC 1.6.5.3), encoded by WP_001295966.1 or A1S7_RS15505.
- 2 H+ [cytosol] + Menaquinol 8 [cytosol] + 0.5 O2 [cytosol] -> H2O [cytosol] + 2 H+ [periplasm] + Menaquinone 8 [cytosol]. cytochrome oxidase bd (menaquinol-8: 2 protons), periplasmatic, no gene assigned.
- Dimethyl sulfoxide + Menaquinol 8 -> Dimethyl sulfide + H2O + Menaquinone 8 in the cytosol. Dimethyl sulfoxide reductase (Menaquinol 8) (EC 1.8.5.3), encoded by A1S7_RS16700 and A1S7_RS16690 and A1S7_RS16695.
- Dimethyl sulfoxide [periplasm] + Menaquinol 8 [cytosol] -> Dimethyl sulfide [periplasm] + H2O [periplasm] + Menaquinone 8 [cytosol]. Dimethyl sulfoxide reductase (Menaquinol), periplasmatic, no gene assigned.
- 2 H+ [periplasm] + 3 Menaquinol 8 [cytosol] + Nitrite [periplasm] -> 2 H2O [periplasm] + 3 Menaquinone 8 [cytosol] + Ammonium [periplasm]. Ammonia-forming cytochrome c nitrite reductase, periplasmic (Menaquinol), periplasmatic, no gene assigned.
- 2 H+ [cytosol] + Menaquinol 8 [cytosol] + Nitrate [cytosol] -> H2O [cytosol] + 2 H+ [periplasm] + Menaquinone 8 [cytosol] + Nitrite [cytosol]. Nitrate reductase (Menaquinol-8), periplasmatic, no gene assigned.
- 6 Ferricytochrome c + 2 H2O + Ammonium <-> 6 Ferrocytochrome C + 8 H+ + Nitrite in the cytosol. Cytochrome c nitrite reductase (EC 1.7.2.2), encoded by A1S7_RS23085 or A1S7_RS26560.
- Menaquinol 8 [cytosol] + Nitrate [periplasm] -> H2O [periplasm] + Menaquinone 8 [cytosol] + Nitrite [periplasm]. Respiratory nitrate reductase, periplasmic (Menaquinol), periplasmatic, no gene assigned.
- 2 H+ [periplasm] + Nitrite [periplasm] + 3 Ubiquinol-8 [cytosol] -> 2 H2O [periplasm] + Ammonium [periplasm] + 3 Ubiquinone-8 [cytosol]. Ammonia-forming cytochrome c nitrite reductase, periplasmic (Ubiquinol), periplasmatic, no gene assigned.
- H+ + Menaquinol 8 + Trimethylamine N-oxide -> H2O + Menaquinone 8 + trimethylamine in the cytosol. Trimethylamine N-oxide reductase (menaquinol 8) (EC 1.6.6.9), encoded by A1S7_RS16700 and A1S7_RS16690 and A1S7_RS16695.
- H+ [periplasm] + Menaquinol 8 [cytosol] + Trimethylamine N-oxide [periplasm] -> H2O [periplasm] + Menaquinone 8 [cytosol] + trimethylamine [periplasm]. Trimethylamine N-oxide reductase menaquinol 8 (extracellular) irreversible, periplasmatic, no gene assigned.
- 2-Demethylmenaquinol 8 [cytosol] + H+ [periplasm] + Trimethylamine N-oxide [periplasm] <-> 2-Demethylmenaquinone 8 [cytosol] + H2O [periplasm] + trimethylamine [periplasm]. Trimethylamine N-oxide reductase demethylmenaquinol 8 (extracellular), periplasmatic, no gene assigned.
- 2-Demethylmenaquinone 8 + Hydrogen -> 2-Demethylmenaquinol 8 in the cytosol. Hydrogenase (Demethylmenaquinone-8: 2 protons) (EC 1.12.99.6), encoded by (A1S7_RS05330 or A1S7_RS16100) and (A1S7_RS16105 or A1S7_RS05315).
- 2-Demethylmenaquinol 8 + Dimethyl sulfoxide -> 2-Demethylmenaquinone 8 + Dimethyl sulfide + H2O in the cytosol. Dimethyl sulfoxide reductase (Demethylmenaquinol 8) (EC 1.8.5.3), encoded by A1S7_RS16695 and A1S7_RS16690 and A1S7_RS16700.
- 2-Demethylmenaquinone 8 + H+ + NADH -> 2-Demethylmenaquinol 8 + NAD+ in the cytosol. NADH dehydrogenase (demethylmenaquinone-8 & 0 protons) (EC 1.6.5.3), encoded by A1S7_RS15505 or WP_001295966.1.
- 2-Demethylmenaquinol 8 [cytosol] + Dimethyl sulfoxide [periplasm] -> 2-Demethylmenaquinone 8 [cytosol] + Dimethyl sulfide [periplasm] + H2O [periplasm]. Dimethyl sulfoxide reductase (2-demethylmenaquinone), periplasmatic, no gene assigned.
- 2-Demethylmenaquinol 8 + H+ + Trimethylamine N-oxide -> 2-Demethylmenaquinone 8 + H2O + trimethylamine in the cytosol. Trimethylamine N-oxide reductase (demethylmenaquinol 8) (EC 1.6.6.9), encoded by A1S7_RS16700 and A1S7_RS16690 and A1S7_RS16695.
- H+ + NADH + Ubiquinone-8 -> NAD+ + Ubiquinol-8 in the cytosol. NADH dehydrogenase (ubiquinone-8 ) (EC 1.6.5.3), encoded by WP_001295966.1 or A1S7_RS15505.
- 4.5 H+ [cytosol] + NADH [cytosol] + Ubiquinone-8 [cytosol] -> 3.5 H+ [periplasm] + NAD+ [cytosol] + Ubiquinol-8 [cytosol]. NADH dehydrogenase (ubiquinone-8 & 3.5 protons), periplasmatic, no gene assigned.
- 2 H+ [cytosol] + Nitrate [cytosol] + Ubiquinol-8 [cytosol] -> H2O [cytosol] + 2 H+ [periplasm] + Nitrite [cytosol] + Ubiquinone-8 [cytosol]. Nitrate reductase (Ubiquinol-8), periplasmatic, no gene assigned.
- Nitrate [periplasm] + Ubiquinol-8 [cytosol] -> H2O [periplasm] + Nitrite [periplasm] + Ubiquinone-8 [cytosol]. Respiratory nitrate reductase, periplasmic (Ubiquinol), periplasmatic, no gene assigned.
- Glycerol 3-phosphate + Chinone <-> Dihydroxyacetone phosphate + Hydroquinone in the cytosol. sn-glycerol 3-phosphate:quinone oxidoreductase, encoded by WP_000448164.1.

Genes: A1S7_RS16700, A1S7_RS16690, A1S7_RS16695, WP_000055987.1, A1S7_RS16255, A1S7_RS17350, A1S7_RS18610, A1S7_RS00445, WP_000796342.1, A1S7_RS05330, A1S7_RS16100, A1S7_RS16105, A1S7_RS05315, WP_001295966.1, A1S7_RS15505, A1S7_RS23085, A1S7_RS26560, WP_000448164.1